A KEGG organism pathway
Organism: Amycolatopsis sp. FBCC-B4732 (Prokaryotes > Bacteria > Actinomycetota > Amycolatopsis)
Projected from a reference pathway through KEGG orthologs, so not all of it need apply to this organism.
Only part of this genome's gene assignments is listed here.

Genes:
  rnc (MUY14_27505): ribonuclease III [K03685; EC 3.1.26.3]
  MUY14_26085: kinase [K07178; EC 2.7.11.1]
  orn (MUY14_01070): oligoribonuclease [K13288; EC 3.1.-.-]

Name of this pathway: Ribosome biogenesis in eukaryotes - Amycolatopsis sp. FBCC-B4732
KEGG pathway aprt03008
Class: Genetic Information Processing > Translation
